One subsystem of Model Exported from COBRA Toolbox (emilpaulitz/PCM), a genome-scale metabolic model of an organism or community that the file does not name: 29 reactions and 14 genes.

1. ATP:pyruvate,water phosphotransferase, EC 2.7.9.2
   H2O, water + Adenosine 5-triphosphate + Pyruvate + 0.44695 prot_standard => Adenosine 5-monophosphate + Orthophosphate + Phosphoenolpyruvate + 2 H+, proton  (chloroplast)
   Note: Evidence and GPR from Uniprot or BRENDA

2. 2-phospho-D-glycerate hydro-lyase (phosphoenolpyruvate-forming) (reversible), EC 4.2.1.11
   H2O, water + Phosphoenolpyruvate + 0.348832 prot_G00386 => 2-Phosphoglycerate  (chloroplast)
   Genes: ATIshikawa_1G66320

3. 2-phospho-D-glycerate hydro-lyase (phosphoenolpyruvate-forming), EC 4.2.1.11
   2-Phosphoglycerate + 0.0516727 prot_G00386 => H2O, water + Phosphoenolpyruvate  (chloroplast)
   Genes: ATIshikawa_1G66320

4. D-Fructose-1,6-bisphosphate 1-phosphohydrolase, EC 3.1.3.11
   H2O, water + Fructose 1,6-bisphosphate + 4.18011 prot_G00721 => Orthophosphate + 2 H+, proton + D-Fructose 6-phosphate  (chloroplast)
   Genes: ATIshikawa_3G49300

5. (S)-malate:NAD+ oxidoreductase (reversible), EC 1.1.1.37
   NADH + Oxaloacetate + H+, proton + 0.0021426 prot_G00817 => Malate + NAD+  (chloroplast)
   Genes: ATIshikawa_3G43050

6. (S)-malate:NAD+ oxidoreductase (decarboxylating), EC 1.1.1.38, 1.1.1.39
   Malate + NAD+ + 0.44695 prot_standard => NADH + Pyruvate + CO2, carbon dioxide  (chloroplast)
   Note: Imported from aragem model, gpr from Uniprot

7. (S)-malate:NAD+ oxidoreductase, EC 1.1.1.37
   Malate + NAD+ + 0.00206286 prot_G00817 => NADH + Oxaloacetate + H+, proton  (chloroplast)
   Genes: ATIshikawa_3G43050

8. D-glyceraldehyde-3-phosphate:NAD+ oxidoreductase (phosphorylating) (reversible), EC 1.2.1.12, 1.2.1.59
   NADH + H+, proton + 3-Phospho-D-glyceroyl phosphate + 0.140667 prot_G00242 => Orthophosphate + Glyceraldehyde 3-phosphate + NAD+  (chloroplast)
   Genes: ATIshikawa_1G25170

9. D-glyceraldehyde-3-phosphate aldose-ketose-isomerase, EC 5.3.1.1
   Glyceraldehyde 3-phosphate + 0.00227774 prot_G00417 => glycerone phosphate  (chloroplast)
   Genes: ATIshikawa_2G21240

10. D-glyceraldehyde-3-phosphate aldose-ketose-isomerase (reversible), EC 5.3.1.1
   glycerone phosphate + 0.00711163 prot_G00417 => Glyceraldehyde 3-phosphate  (chloroplast)
   Genes: ATIshikawa_2G21240

11. D-glyceraldehyde-3-phosphate:NAD+ oxidoreductase (phosphorylating), EC 1.2.1.12, 1.2.1.59
   Orthophosphate + Glyceraldehyde 3-phosphate + NAD+ + 0.0862292 prot_G00242 => NADH + H+, proton + 3-Phospho-D-glyceroyl phosphate  (chloroplast)
   Genes: ATIshikawa_1G25170

12. D-glyceraldehyde-3-phosphate:NAD+ oxidoreductase (phosphorylating) (reversible), EC 1.2.1.12, 1.2.1.59
   NADH + H+, proton + 3-Phospho-D-glyceroyl phosphate + 0.140475 prot_G00217 => Orthophosphate + Glyceraldehyde 3-phosphate + NAD+  (chloroplast)
   Genes: ATIshikawa_1G71460

13. D-glyceraldehyde-3-phosphate:NAD+ oxidoreductase (phosphorylating), EC 1.2.1.12, 1.2.1.59
   Orthophosphate + Glyceraldehyde 3-phosphate + NAD+ + 0.0861111 prot_G00217 => NADH + H+, proton + 3-Phospho-D-glyceroyl phosphate  (chloroplast)
   Genes: ATIshikawa_1G71460

14. D-fructose-1,6-bisphosphate D-glyceraldehyde-3-phosphate-lyase (glycerone-phosphate-forming) (reversible), EC 4.1.2.13
   4 H+, proton + glycerone phosphate + Glyceraldehyde 3-phosphate + 1.22417 prot_G00534 => Fructose 1,6-bisphosphate  (chloroplast)
   Genes: ATIshikawa_2G10610

15. D-fructose-1,6-bisphosphate D-glyceraldehyde-3-phosphate-lyase (glycerone-phosphate-forming), EC 4.1.2.13
   Fructose 1,6-bisphosphate + 0.151835 prot_G00534 => 4 H+, proton + glycerone phosphate + Glyceraldehyde 3-phosphate  (chloroplast)
   Genes: ATIshikawa_2G10610

16. D-fructose-1,6-bisphosphate D-glyceraldehyde-3-phosphate-lyase (glycerone-phosphate-forming) (reversible), EC 4.1.2.13
   4 H+, proton + glycerone phosphate + Glyceraldehyde 3-phosphate + 1.24014 prot_G00442 => Fructose 1,6-bisphosphate  (chloroplast)
   Genes: ATIshikawa_2G21410

17. D-fructose-1,6-bisphosphate D-glyceraldehyde-3-phosphate-lyase (glycerone-phosphate-forming), EC 4.1.2.13
   Fructose 1,6-bisphosphate + 0.153816 prot_G00442 => 4 H+, proton + glycerone phosphate + Glyceraldehyde 3-phosphate  (chloroplast)
   Genes: ATIshikawa_2G21410

18. D-fructose-1,6-bisphosphate D-glyceraldehyde-3-phosphate-lyase (glycerone-phosphate-forming) (reversible), EC 4.1.2.13
   4 H+, proton + glycerone phosphate + Glyceraldehyde 3-phosphate + 1.24274 prot_G01083 => Fructose 1,6-bisphosphate  (chloroplast)
   Genes: ATIshikawa_4G46430

19. D-fructose-1,6-bisphosphate D-glyceraldehyde-3-phosphate-lyase (glycerone-phosphate-forming), EC 4.1.2.13
   Fructose 1,6-bisphosphate + 0.154139 prot_G01083 => 4 H+, proton + glycerone phosphate + Glyceraldehyde 3-phosphate  (chloroplast)
   Genes: ATIshikawa_4G46430

20. ATP:3-phospho-D-glycerate 1-phosphotransferase (reversible), EC 2.7.2.3
   Adenosine 5-diphosphate + 3-Phospho-D-glyceroyl phosphate + 0.00435667 prot_G00344 => Adenosine 5-triphosphate + 3-Phosphoglycerate  (chloroplast)
   Genes: ATIshikawa_1G51590

21. ATP:3-phospho-D-glycerate 1-phosphotransferase, EC 2.7.2.3
   Adenosine 5-triphosphate + 3-Phosphoglycerate + 0.135432 prot_G00344 => Adenosine 5-diphosphate + 3-Phospho-D-glyceroyl phosphate  (chloroplast)
   Genes: ATIshikawa_1G51590

22. ATP:3-phospho-D-glycerate 1-phosphotransferase (reversible), EC 2.7.2.3
   Adenosine 5-diphosphate + 3-Phospho-D-glyceroyl phosphate + 0.00436922 prot_G00750 => Adenosine 5-triphosphate + 3-Phosphoglycerate  (chloroplast)
   Genes: ATIshikawa_3G21600

23. ATP:3-phospho-D-glycerate 1-phosphotransferase, EC 2.7.2.3
   Adenosine 5-triphosphate + 3-Phosphoglycerate + 0.135823 prot_G00750 => Adenosine 5-diphosphate + 3-Phospho-D-glyceroyl phosphate  (chloroplast)
   Genes: ATIshikawa_3G21600

24. D-phosphoglycerate 2,3-phosphomutase (reversible), EC 5.4.2.11, 5.4.2.12
   3-Phosphoglycerate + 0.0163716 prot_G00325 => 2-Phosphoglycerate  (chloroplast)
   Genes: ATIshikawa_1G30610

25. D-phosphoglycerate 2,3-phosphomutase, EC 5.4.2.11, 5.4.2.12
   2-Phosphoglycerate + 0.00271155 prot_G00325 => 3-Phosphoglycerate  (chloroplast)
   Genes: ATIshikawa_1G30610

26. D-phosphoglycerate 2,3-phosphomutase (reversible), EC 5.4.2.11, 5.4.2.12
   3-Phosphoglycerate + 0.016358 prot_G00001 => 2-Phosphoglycerate  (chloroplast)
   Genes: ATIshikawa_1G70070

27. D-phosphoglycerate 2,3-phosphomutase, EC 5.4.2.11, 5.4.2.12
   2-Phosphoglycerate + 0.00270929 prot_G00001 => 3-Phosphoglycerate  (chloroplast)
   Genes: ATIshikawa_1G70070

28. alpha-D-Glucose 6-phosphate ketol-isomerase (reversible), EC 5.3.1.9
   D-Fructose 6-phosphate + 0.0239038 prot_G01151 => alpha-D-Glucose 6-phosphate  (chloroplast)
   Genes: ATIshikawa_4G32100

29. alpha-D-Glucose 6-phosphate ketol-isomerase, EC 5.3.1.9
   alpha-D-Glucose 6-phosphate + 0.00466592 prot_G01151 => D-Fructose 6-phosphate  (chloroplast)
   Genes: ATIshikawa_4G32100

Subsystem: MetaCyc:gluconeogenesis I